One subsystem of 243276.9 (emmamglass/PATHGENN), a genome-scale metabolic model of Treponema pallidum subsp. pallidum str. Nichols: 18 reactions and 15 genes.
The model file names no subsystems; reactions are grouped by the subsystem or pathway that their identifiers have in BiGG, VMH, KEGG or MetaCyc, so a group may be only a fragment of its pathway.
Identifiers like calo:Cal7507_3911 are KEGG genes, often of other species, which seem to stand in for this genome's matching genes.

1. ALCOHOL-DEHYDROG-RXN, EC 1.1.1.1, 1.1.1.71
   Ethanol + NAD <=> NADH + H+ + Acetaldehyde  (cytosol)
   Genes: calo:Cal7507_3911

2. pyruvate synthase, EC 1.2.7.-, 1.2.7.1
   CoA + Pyruvate + 2 Oxidizedferredoxin <=> CO2 + Acetyl-CoA + H+ + 2 Reducedferredoxin  (cytosol)
   Genes: tpa:TP_0939

3. DIHYDLIPACETRANS-RXN, EC 2.3.1.12
   Dihydrolipoamide + Acetyl-CoA <=> S-Acetyldihydrolipoamide + CoA  (cytosol)
   Genes: dsh:Dshi_0536

4. Itp:Oxaloacetate Carboxy-Lyase (Adding Itp; Phosphoenolpyruvate-Forming), EC 4.1.1.32
   Oxaloacetate + ITP => Phosphoenolpyruvate + CO2 + IDP  (cytosol)
   Genes: tpa:TP_0122

5. Gtp:Oxaloacetate Carboxy-Lyase (Adding Gtp;Phosphoenolpyruvate-Forming), EC 4.1.1.32
   Oxaloacetate + GTP <=> CO2 + GDP + Phosphoenolpyruvate  (cytosol)
   Genes: tpa:TP_0122

6. 14-3-2-protein, EC 4.2.1.11
   2-Phospho-D-glycerate <=> H2O + Phosphoenolpyruvate  (cytosol)
   Genes: tpa:TP_0817

7. Phosphoglucomutase, EC 5.4.2.2, 5.4.2.5
   Glucose-1-phosphate <=> D-glucose-6-phosphate  (cytosol)
   Genes: tpa:TP_0642 or tphg:FUT81_01730

8. Glucose-6-Phosphate Isomerase, EC 5.1.3.15, 5.3.1.9
   D-glucose-6-phosphate <=> beta-D-Glucose 6-phosphate  (cytosol)
   Genes: tpa:TP_0475

9. Glucose-6-Phosphate Isomerase, EC 5.3.1.9
   beta-D-Glucose 6-phosphate <=> D-fructose-6-phosphate  (cytosol)
   Genes: tpa:TP_0475

10. Glucokinase, EC 2.7.1.1, 2.7.1.2
   beta-D-Glucose + ATP <=> ADP + H+ + beta-D-Glucose 6-phosphate  (cytosol)
   Genes: tpa:TP_0505

11. 2-Phospho-D-glycerate 2,3-phosphomutase, EC 5.4.2.1, 5.4.2.11, 5.4.2.12
   3-Phosphoglycerate <=> 2-Phospho-D-glycerate  (cytosol)
   Genes: tpa:TP_0168

12. ATP:alpha-D-glucose 6-phosphotransferase, EC 2.7.1.1, 2.7.1.2
   ALPHA-D-GLUCOSE + ATP <=> ADP + H+ + 6-O-phosphonato-alpha-D-glucopyranose  (cytosol)
   Genes: tpa:TP_0505

13. RXN-6182, EC 5.3.1.9
   6-O-phosphonato-alpha-D-glucopyranose <=> 6-O-phosphonato-beta-D-fructofuranose  (cytosol)
   Genes: tpa:TP_0475

14. 6-phosphofructokinase, EC 2.7.1.11
   ATP + 6-O-phosphonato-beta-D-fructofuranose <=> ADP + H+ + 1,6-di-O-phosphonato-beta-D-fructofuranose  (cytosol)
   Genes: tpa:TP_0108

15. 1,6-Diphosphofructose aldolase, EC 4.1.2.13
   1,6-di-O-phosphonato-beta-D-fructofuranose <=> Glycerone-phosphate + Glyceraldehyde3-phosphate  (cytosol)
   Genes: tpa:TP_0662

16. Triosephosphate Isomerase, EC 5.3.1.1
   Glyceraldehyde3-phosphate <=> Glycerone-phosphate  (cytosol)
   Genes: tpa:TP_0537

17. 3-phosphoglyceraldehyde dehydrogenase, EC 1.2.1.12, 1.2.1.59
   NAD + Phosphate + Glyceraldehyde3-phosphate <=> NADH + H+ + 1,3-Bisphospho-D-glycerate  (cytosol)
   Genes: tpw:TPANIC_0844

18. 3-PGK, EC 2.7.2.3
   ATP + 3-Phosphoglycerate <=> 1,3-Bisphospho-D-glycerate + ADP  (cytosol)
   Genes: tpas:TPSea814_000538

Subsystem: Glycolysis / Gluconeogenesis